Lactobacillus plantarum strain P86 (Tjmoutinho/Lactobacillus): Glycolysis / Gluconeogenesis
Organism: Lactiplantibacillus plantarum
22 reactions and 44 genes.
The model file names no subsystems; reactions are grouped by the subsystem or pathway that their identifiers have in BiGG, VMH, KEGG or MetaCyc, so a group may be only a fragment of its pathway.

1. ATP:oxaloacetate carboxy-lyase (transphosphorylating;phosphoenolpyruvate-forming), EC 4.1.1.49
   ATP + Oxaloacetate -> ADP + CO2 + Phosphoenolpyruvate  (cytosol)
   Genes: 1590_._333_._peg_._144

2. ITP:oxaloacetate carboxy-lyase (adding ITP; phosphoenolpyruvate-forming), EC 4.1.1.32
   Oxaloacetate + ITP <-> CO2 + Phosphoenolpyruvate + IDP  (cytosol)
   Genes: 1590_._333_._peg_._1000

3. ATP:pyruvate 2-O-phosphotransferase, EC 2.7.1.40
   ATP + Pyruvate <-> ADP + Phosphoenolpyruvate + H+  (cytosol)
   Genes: 1590_._333_._peg_._903

4. 2-phospho-D-glycerate hydro-lyase (phosphoenolpyruvate-forming), EC 4.2.1.11
   2-Phospho-D-glycerate <-> H2O + Phosphoenolpyruvate  (cytosol)
   Genes: 1590_._333_._peg_._2080 or 1590_._333_._peg_._2592 or 1590_._333_._peg_._881

5. Salicin 6-phosphate glucohydrolase, EC 3.2.1.86
   H2O + Salicin-6P -> beta-D-Glucose 6-phosphate + Saligenin  (cytosol)
   Genes: (1590_._333_._peg_._1202 or 1590_._333_._peg_._1841 or 1590_._333_._peg_._2405 or 1590_._333_._peg_._2555 or 1590_._333_._peg_._2556 or 1590_._333_._peg_._528 or 1590_._333_._peg_._56 or 1590_._333_._peg_._57 or 1590_._333_._peg_._60 or 1590_._333_._peg_._688) or (1590_._333_._peg_._1202 or 1590_._333_._peg_._1841 or 1590_._333_._peg_._2405 or 1590_._333_._peg_._2555 or 1590_._333_._peg_._2556 or 1590_._333_._peg_._528 or 1590_._333_._peg_._56 or 1590_._333_._peg_._57 or 1590_._333_._peg_._60 or 1590_._333_._peg_._688)

6. beta-D-Glucose 6-phosphate ketol-isomerase, EC 5.3.1.9
   beta-D-Glucose 6-phosphate <-> D-fructose-6-phosphate  (cytosol)
   Genes: 1590_._333_._peg_._605

7. ATP:beta-D-glucose 6-phosphotransferase, EC 2.7.1.1, 2.7.1.2
   ATP + beta-D-Glucose <-> ADP + H+ + beta-D-Glucose 6-phosphate  (cytosol)
   Genes: 1590_._333_._peg_._963

8. alpha-D-Glucose 6-phosphate ketol-isomerase, EC 5.1.3.15, 5.3.1.9
   D-glucose-6-phosphate <-> beta-D-Glucose 6-phosphate  (cytosol)
   Genes: 1590_._333_._peg_._605

9. D-Glyceraldehyde-3-phosphate:NAD+ oxidoreductase(phosphorylating), EC 1.2.1.12, 1.2.1.59
   NAD + Phosphate + Glyceraldehyde3-phosphate <-> NADH + H+ + 1,3-Bisphospho-D-glycerate  (cytosol)
   Genes: 1590_._333_._peg_._2589

10. ATP:3-phospho-D-glycerate 1-phosphotransferase, EC 2.7.2.3
   ATP + 3-Phosphoglycerate <-> ADP + 1,3-Bisphospho-D-glycerate  (cytosol)
   Genes: 1590_._333_._peg_._2590

11. GTP:oxaloacetate carboxy-lyase (adding GTP;phosphoenolpyruvate-forming), EC 4.1.1.32
   Oxaloacetate + GTP -> CO2 + GDP + Phosphoenolpyruvate  (cytosol)
   Genes: 1590_._333_._peg_._1000

12. (S)-Lactate:NAD+ oxidoreductase, EC 1.1.1.27
   NAD + L-Lactate <-> NADH + Pyruvate + H+  (cytosol)
   Genes: (1590_._333_._peg_._1229 or 1590_._333_._peg_._1377 or 1590_._333_._peg_._1863 or 1590_._333_._peg_._2995 or 1590_._333_._peg_._458) or (1590_._333_._peg_._1229 or 1590_._333_._peg_._1377 or 1590_._333_._peg_._1863 or 1590_._333_._peg_._2995 or 1590_._333_._peg_._458)

13. pyruvate:thiamin diphosphate acetaldehydetransferase (decarboxylating), EC 1.2.4.1, 2.2.1.6, 4.1.1.1
   Pyruvate + TPP + H+ -> CO2 + 2-Hydroxyethyl-ThPP  (cytosol)
   Genes: 1590_._333_._peg_._1539 or (1590_._333_._peg_._3092 and 1590_._333_._peg_._3093)

14. 2-(alpha-Hydroxyethyl)thiamine diphosphate:lipoamide, EC 1.2.4.1
   Lipoamide + 2-Hydroxyethyl-ThPP <-> TPP + S-Acetyldihydrolipoamide  (cytosol)
   Genes: 1590_._333_._peg_._3092 and 1590_._333_._peg_._3093

15. acetyl-CoA:enzyme N6-(dihydrolipoyl)lysine S-acetyltransferase, EC 2.3.1.12
   Acetyl-CoA + Dihydrolipoamide <-> CoA + S-Acetyldihydrolipoamide  (cytosol)
   Genes: 1590_._333_._peg_._3094

16. D-glyceraldehyde-3-phosphate aldose-ketose-isomerase, EC 5.3.1.1
   Glyceraldehyde3-phosphate <-> Glycerone-phosphate  (cytosol)
   Genes: 1590_._333_._peg_._2591

17. Arbutin 6-phosphate glucohydrolase, EC 3.2.1.86
   H2O + Arbutin-6P -> Quinol + beta-D-Glucose 6-phosphate  (cytosol)
   Genes: (1590_._333_._peg_._1202 or 1590_._333_._peg_._1841 or 1590_._333_._peg_._2405 or 1590_._333_._peg_._2555 or 1590_._333_._peg_._2556 or 1590_._333_._peg_._528 or 1590_._333_._peg_._56 or 1590_._333_._peg_._57 or 1590_._333_._peg_._60 or 1590_._333_._peg_._688) or (1590_._333_._peg_._1202 or 1590_._333_._peg_._1841 or 1590_._333_._peg_._2405 or 1590_._333_._peg_._2555 or 1590_._333_._peg_._2556 or 1590_._333_._peg_._528 or 1590_._333_._peg_._56 or 1590_._333_._peg_._57 or 1590_._333_._peg_._60 or 1590_._333_._peg_._688)

18. 2-Phospho-D-glycerate 2,3-phosphomutase, EC 5.4.2.1, 5.4.2.11, 5.4.2.12
   2-Phospho-D-glycerate <-> 3-Phosphoglycerate  (cytosol)
   Genes: 1590_._333_._peg_._1063 or 1590_._333_._peg_._722

19. Ethanol:NAD+ oxidoreductase, EC 1.1.1.1, 1.1.1.71
   NAD + Ethanol <-> NADH + H+ + Acetaldehyde  (cytosol)
   Genes: (1590_._333_._peg_._1666 or 1590_._333_._peg_._2388 or 1590_._333_._peg_._2731 or 1590_._333_._peg_._363 or 1590_._333_._peg_._439) or (1590_._333_._peg_._1666 or 1590_._333_._peg_._2388 or 1590_._333_._peg_._2731 or 1590_._333_._peg_._363 or 1590_._333_._peg_._439)

20. Acetaldehyde:NAD+ oxidoreductase, EC 1.2.1.3, 1.2.1.5
   H2O + NAD + Acetaldehyde -> NADH + Acetate + 2 H+  (cytosol)
   Genes: 1590_._333_._peg_._302

21. alpha-D-Glucose 1-phosphate 1,6-phosphomutase, EC 5.4.2.2, 5.4.2.5
   Glucose-1-phosphate <-> D-glucose-6-phosphate  (cytosol)
   Genes: 1590_._333_._peg_._1733 or (1590_._333_._peg_._287 or 1590_._333_._peg_._315)

22. D-glucose 1-epimerase, EC 5.1.3.3
   D-Glucose <-> beta-D-Glucose  (cytosol)
   Genes: 1590_._333_._peg_._1132 or 1590_._333_._peg_._1971 or 1590_._333_._peg_._84